One subsystem of matlab (LabFisUFV/lista-GEM), a genome-scale metabolic model of an organism or community that the file does not name: 136 reactions and 107 genes.
The model file names no subsystems; reactions are grouped by the subsystem or pathway that their identifiers have in BiGG, VMH, KEGG or MetaCyc, so a group may be only a fragment of its pathway.

- D-erythrose 4-phosphate + H2O + phosphoenolpyruvate => 7-phospho-2-dehydro-3-deoxy-D-arabino-heptonic acid + phosphate in the mitochondrion. 2-deoxy-D-arabino-heptulosonate 7-phosphate synthetase (EC 2.5.1.54), encoded by ODQ72126.1 or ODQ75752.1 or ODQ72126.1 or ODQ75752.1. Included by getModelFromHomology
- H2O + oxaloacetate + propionyl-CoA => 2-methylcitrate + CoA + H+ in the mitochondrion. 2-methylcitrate synthase (EC 2.3.3.1), encoded by ODQ74140.1 or ODQ76391.1. Included by getModelFromHomology
- (2S)-2-isopropyl-3-oxosuccinate + H+ => 4-methyl-2-oxopentanoate + CO2 in the mitochondrion. 2-oxo-4-methyl-3-carboxypentanoate decarboxylation (EC 2.6.1.42), encoded by ODQ72828.1 or ODQ75243.1. Included by getModelFromHomology
- 2-oxoglutarate + L-leucine <=> 4-methyl-2-oxopentanoate + L-glutamate in the mitochondrion. leucine transaminase (EC 2.6.1.42), encoded by ODQ72828.1 or ODQ75243.1. Included by getModelFromHomology
- 2-acetamido-5-oxopentanoate + L-glutamate => 2-oxoglutarate + N(2)-acetyl-L-ornithine in the mitochondrion. acteylornithine transaminase (EC 2.6.1.11), encoded by ODQ75857.1. Included by getModelFromHomology
- 2-oxoglutarate + L-isoleucine <=> (S)-3-methyl-2-oxopentanoate + L-glutamate in the mitochondrion. isoleucine transaminase (EC 2.6.1.42), encoded by ODQ72828.1 or ODQ75243.1. Included by getModelFromHomology
- L-glutamate + oxaloacetate => 2-oxoglutarate + L-aspartate in the mitochondrion. aspartate transaminase (EC 2.6.1.1), encoded by ODQ71164.1 or ODQ72051.1. Included by getModelFromHomology
- 2-oxoglutarate + L-alanine <=> L-glutamate + pyruvate in the mitochondrion. L-alanine transaminase (EC 2.6.1.2), encoded by ODQ72596.1. Included by getModelFromHomology
- acetyl-CoA + L-glutamate => CoA + H+ + N-acetyl-L-glutamate in the mitochondrion. N-acteylglutamate synthase (EC 2.3.1.1, 2.3.1.35), encoded by ODQ73102.1. Included by getModelFromHomology
- ATP + N-acetyl-L-glutamate => ADP + N-acetyl-L-gamma-glutamyl phosphate in the mitochondrion. acetylglutamate kinase (EC 1.2.1.38, 2.7.2.8), encoded by ODQ69693.1. Included by getModelFromHomology
- H+ + N-acetyl-L-gamma-glutamyl phosphate + NADPH => 2-acetamido-5-oxopentanoate + NADP(+) + phosphate in the mitochondrion. N-acetyl-g-glutamyl-phosphate reductase (EC 1.2.1.38, 2.7.2.8), encoded by ODQ69693.1. Included by getModelFromHomology
- isocitrate + NADP(+) => 2-oxoglutarate + CO2 + NADPH in the mitochondrion. isocitrate dehydrogenase (EC 1.1.1.42), encoded by ODQ71238.1. Included by getModelFromHomology
- 2-oxoglutarate + erythro-4-hydroxy-L-glutamic acid => 4-hydroxy-2-oxoglutarate + L-glutamate in the mitochondrion. L-erythro-4-hydroxyglutamate:2-oxoglutarate aminotransferase (EC 2.6.1.1), encoded by ODQ71164.1 or ODQ72051.1. Included by getModelFromHomology
- L-glutamate + N(2)-acetyl-L-ornithine => N-acetyl-L-glutamate + ornithine in the mitochondrion. ornithine transacetylase (EC 2.3.1.1, 2.3.1.35), encoded by ODQ73102.1. Included by getModelFromHomology
- 2-oxoglutarate + L-valine <=> 3-methyl-2-oxobutanoate + L-glutamate in the mitochondrion. valine transaminase, mitochondiral (EC 2.6.1.42), encoded by ODQ72828.1 or ODQ75243.1. Included by getModelFromHomology
- 3-methyl-2-oxobutanoate + acetyl-CoA + H2O => 2-isopropylmalate + CoA + H+ in the mitochondrion. 2-isopropylmalate synthase (EC 2.3.3.13), encoded by ODQ71171.1. Included by getModelFromHomology
- 2-oxoglutarate + acetyl-CoA + H2O => CoA + H+ + homocitrate in the mitochondrion. homocitrate synthase (EC 2.3.3.14), encoded by ODQ74531.1. Included by getModelFromHomology
- homocitrate <=> but-1-ene-1,2,4-tricarboxylic acid + H2O in the mitochondrion. 2-methylcitrate dehydratase (EC 4.2.1.36), encoded by ODQ72629.1. Included by getModelFromHomology
- but-1-ene-1,2,4-tricarboxylic acid + H2O <=> homoisocitrate in the mitochondrion. homoacontinate hydratase (EC 4.2.1.36), encoded by ODQ71902.1 or ODQ72528.1 or ODQ72629.1 or ODQ71902.1 or ODQ72528.1. Included by getModelFromHomology
- homoisocitrate + NAD => 2-oxoadipic acid + CO2 + H+ + NADH in the mitochondrion. homoisocitrate dehydrogenase (EC 1.1.1.87), encoded by ODQ68909.1 or ODQ71761.1 or ODQ71778.1. Included by getModelFromHomology
- 2-oxobutanoate + H+ + pyruvate => (S)-2-acetyl-2-hydroxybutanoate + CO2 in the mitochondrion. 2-aceto-2-hydroxybutanoate synthase (EC 2.2.1.6), encoded by (ODQ72120.1 and ODQ76162.1) or ODQ76162.1. Included by getModelFromHomology
- (S)-2-acetyl-2-hydroxybutanoate + H+ + NADPH => (2R,3R)-2,3-dihydroxy-3-methylpentanoate + NADP(+) in the mitochondrion. ketol-acid reductoisomerase (2-aceto-2-hydroxybutanoate) (EC 1.1.1.86), encoded by ODQ74361.1. Included by getModelFromHomology
- (2R,3R)-2,3-dihydroxy-3-methylpentanoate => (S)-3-methyl-2-oxopentanoate + H2O in the mitochondrion. dihydroxy-acid dehydratase (2,3-dihydroxy-3-methylpentanoate) (EC 4.2.1.9), encoded by ODQ69780.1 or ODQ69780.1. Included by getModelFromHomology
- H+ + 2 pyruvate => 2-acetyllactic acid + CO2 in the mitochondrion. acetolactate synthase (EC 2.2.1.6), encoded by (ODQ72120.1 and ODQ76162.1) or ODQ76162.1. Included by getModelFromHomology
- 2-acetyllactic acid + H+ + NADPH => (R)-2,3-dihydroxy-3-methylbutanoate + NADP(+) in the mitochondrion. acetohydroxy acid isomeroreductase (EC 1.1.1.86), encoded by ODQ74361.1. Included by getModelFromHomology
- (R)-2,3-dihydroxy-3-methylbutanoate => 3-methyl-2-oxobutanoate + H2O in the mitochondrion. dihydroxy-acid dehydratase (2,3-dihydroxy-3-methylbutanoate) (EC 4.2.1.9), encoded by ODQ69780.1 or ODQ69780.1. Included by getModelFromHomology
- (2R,3S)-3-isopropylmalate <=> 2-isopropylmaleic acid + H2O in the cytoplasm. 3-isopropylmalate dehydratase (EC 4.2.1.33), encoded by ODQ71108.1. Included by getModelFromHomology
- 2-isopropylmaleic acid + H2O <=> 2-isopropylmalate in the cytoplasm. 2-isopropylmalate hydratase (EC 4.2.1.33), encoded by ODQ71108.1. Included by getModelFromHomology
- (2R,3S)-3-isopropylmalate + NAD => (2S)-2-isopropyl-3-oxosuccinate + H+ + NADH in the cytoplasm. 3-isopropylmalate dehydrogenase (EC 1.1.1.85), encoded by ODQ68909.1 or ODQ74100.1. Included by getModelFromHomology
- (2S)-2-isopropyl-3-oxosuccinate + H+ => 4-methyl-2-oxopentanoate + CO2 in the cytoplasm. 2-oxo-4-methyl-3-carboxypentanoate decarboxylation (EC 2.6.1.42), encoded by ODQ72828.1 or ODQ75243.1. Included by getModelFromHomology
- 2-oxoglutarate + L-leucine <=> 4-methyl-2-oxopentanoate + L-glutamate in the cytoplasm. leucine transaminase (EC 2.6.1.42), encoded by ODQ72828.1 or ODQ75243.1. Included by getModelFromHomology
- 2-oxoadipic acid + L-glutamate <=> 2-oxoglutarate + L-2-aminoadipate in the cytoplasm. 2-aminoadipate transaminase (EC 2.6.1.39, 2.6.1.57, 2.6.1.7), encoded by ODQ72953.1. Included by getModelFromHomology
- 2-oxoglutarate + L-aspartate <=> L-glutamate + oxaloacetate in the cytoplasm. aspartate transaminase (EC 2.6.1.1), encoded by ODQ71164.1 or ODQ72051.1. Included by getModelFromHomology
- ATP + L-glutamate => ADP + L-gamma-glutamyl phosphate in the cytoplasm. glutamate 5-kinase (EC 2.7.2.11), encoded by ODQ73694.1. Included by getModelFromHomology
- H+ + L-gamma-glutamyl phosphate + NADPH => L-glutamic 5-semialdehyde + NADP(+) + phosphate in the cytoplasm. glutamate-5-semialdehyde dehydrogenase (EC 1.2.1.41), encoded by ODQ75834.1. Included by getModelFromHomology
- isocitrate + NADP(+) => 2-oxoglutarate + CO2 + NADPH in the cytoplasm. isocitrate dehydrogenase (NADP) (EC 1.1.1.42), encoded by ODQ71238.1. Included by getModelFromHomology
- 2-oxoglutarate + H+ + L-glutamine + NADH => 2 L-glutamate + NAD in the cytoplasm. glutamate synthase (NADH2) (EC 1.4.1.14), encoded by ODQ72409.1. Included by getModelFromHomology
- ammonium + ATP + L-glutamate => ADP + H+ + L-glutamine + phosphate in the cytoplasm. glutamine synthetase (EC 6.3.1.2), encoded by ODQ74363.1. Included by getModelFromHomology
- chorismate + L-glutamine => anthranilate + H+ + L-glutamate + pyruvate in the cytoplasm. anthranilate synthase (EC 4.1.3.27), encoded by (ODQ72190.1 and ODQ75118.1) or ODQ75129.1. Included by getModelFromHomology
- anthranilate + PRPP => diphosphate + N-(5-phospho-beta-D-ribosyl)anthranilate in the cytoplasm. anthranilate phosphoribosyltransferase (EC 2.4.2.18), encoded by ODQ71165.1. Included by getModelFromHomology
- N-(5-phospho-beta-D-ribosyl)anthranilate => 1-(2-carboxyphenylamino)-1-deoxy-D-ribulose 5-phosphate in the cytoplasm. phosphoribosylanthranilate isomerase (EC 5.3.1.24), encoded by ODQ75118.1 or ODQ75129.1. Included by getModelFromHomology
- 1-(2-carboxyphenylamino)-1-deoxy-D-ribulose 5-phosphate + H+ => 1-C-(indol-3-yl)glycerol 3-phosphate + CO2 + H2O in the cytoplasm. indole-3-glycerol-phosphate synthase (EC 4.1.1.48, 4.1.3.27), encoded by ODQ75118.1 or ODQ75129.1. Included by getModelFromHomology
- 1-C-(indol-3-yl)glycerol 3-phosphate + L-serine => glyceraldehyde 3-phosphate + H2O + L-tryptophan in the cytoplasm. tryptophan synthase (indoleglycerol phosphate) (EC 4.2.1.20), encoded by ODQ71279.1 or ODQ71279.1. Included by getModelFromHomology
- D-fructose 1,6-bisphosphate <=> dihydroxyacetone phosphate + glyceraldehyde 3-phosphate in the cytoplasm. fructose-bisphosphate aldolase (EC 4.1.2.13), encoded by ODQ72705.1. Included by getModelFromHomology
- D-fructose 1-phosphate <=> D-glyceraldehyde + dihydroxyacetone phosphate in the cytoplasm. D-fructose 1-phosphate D-glyceraldehyde-3-phosphate-lyase (EC 4.1.2.13), encoded by ODQ72705.1. Included by getModelFromHomology
- sedoheptulose 1,7-bisphosphate <=> D-erythrose 4-phosphate + dihydroxyacetone phosphate in the cytoplasm. sedoheptulose 1,7-bisphosphate D-glyceraldehyde-3-phosphate-lyase (EC 4.1.2.13), encoded by ODQ72705.1. Included by getModelFromHomology
- D-erythrose 4-phosphate + H2O + phosphoenolpyruvate => 7-phospho-2-dehydro-3-deoxy-D-arabino-heptonic acid + phosphate in the cytoplasm. 3-deoxy-D-arabino-heptulosonate 7-phosphate synthetase (EC 2.5.1.54), encoded by ODQ72126.1 or ODQ75752.1 or ODQ72126.1 or ODQ75752.1. Included by getModelFromHomology
- 7-phospho-2-dehydro-3-deoxy-D-arabino-heptonic acid => 3-dehydroquinate + phosphate in the cytoplasm. 3-dehydroquinate synthase (EC 1.1.1.25, 2.5.1.19, 2.7.1.71, 4.2.1.10, 4.2.3.4), encoded by ODQ75844.1. Included by getModelFromHomology
- 3-dehydroquinate => 3-dehydroshikimate + H2O in the cytoplasm. 3-dehydroquinate dehydratase (EC 1.1.1.25, 2.5.1.19, 2.7.1.71, 4.2.1.10, 4.2.3.4), encoded by ODQ75844.1. Included by getModelFromHomology
- 3-dehydroshikimate + H+ + NADPH => NADP(+) + shikimate in the cytoplasm. shikimate dehydrogenase (EC 1.1.1.25, 2.5.1.19, 2.7.1.71, 4.2.1.10, 4.2.3.4), encoded by ODQ75844.1. Included by getModelFromHomology
- ATP + shikimate => 3-phosphoshikimic acid + ADP + H+ in the cytoplasm. shikimate kinase (EC 1.1.1.25, 2.5.1.19, 2.7.1.71, 4.2.1.10, 4.2.3.4), encoded by ODQ75844.1. Included by getModelFromHomology
- 3-phosphoshikimic acid + phosphoenolpyruvate => 5-O-(1-carboxyvinyl)-3-phosphoshikimic acid + phosphate in the cytoplasm. 3-phosphoshikimate 1-carboxyvinyltransferase (EC 1.1.1.25, 2.5.1.19, 2.7.1.71, 4.2.1.10, 4.2.3.4), encoded by ODQ75844.1. Included by getModelFromHomology
- 5-O-(1-carboxyvinyl)-3-phosphoshikimic acid => chorismate + phosphate in the cytoplasm. chorismate synthase (EC 4.2.3.5), encoded by ODQ72579.1. Included by getModelFromHomology
- chorismate => prephenate in the cytoplasm. chorismate mutase (EC 5.4.99.5), encoded by ODQ76639.1. Included by getModelFromHomology
- H+ + prephenate => CO2 + H2O + keto-phenylpyruvate in the cytoplasm. prephenate dehydratase (EC 4.2.1.51), encoded by ODQ72774.1. Included by getModelFromHomology
- 2-oxoglutarate + L-phenylalanine <=> keto-phenylpyruvate + L-glutamate in the cytoplasm. phenylalanine transaminase (EC 2.6.1.39, 2.6.1.57), encoded by ODQ70471.1 or ODQ70511.1. Included by getModelFromHomology
- 3-(imidazol-4-yl)-2-oxopropyl dihydrogen phosphate + L-glutamate => 2-oxoglutarate + L-histidinol phosphate in the cytoplasm. histidinol-phosphate transaminase (EC 2.6.1.9), encoded by ODQ76348.1. Included by getModelFromHomology
- 2-oxoglutarate + L-isoleucine <=> (S)-3-methyl-2-oxopentanoate + L-glutamate in the cytoplasm. isoleucine transaminase (EC 2.6.1.42), encoded by ODQ72828.1 or ODQ75243.1. Included by getModelFromHomology
- 3-phospho-hydroxypyruvate + L-glutamate => 2-oxoglutarate + 3-phospho-serine in the cytoplasm. phosphoserine transaminase (EC 2.6.1.52), encoded by ODQ72647.1. Included by getModelFromHomology
- 2-oxoglutarate + erythro-4-hydroxy-L-glutamic acid => 4-hydroxy-2-oxoglutarate + L-glutamate in the cytoplasm. L-erythro-4-hydroxyglutamate:2-oxoglutarate aminotransferase (EC 2.6.1.1), encoded by ODQ71164.1 or ODQ72051.1. Included by getModelFromHomology
- H+ + L-allysine + L-glutamate + NADPH => H2O + L-saccharopine + NADP(+) in the cytoplasm. saccharopine dehydrogenase (NADP, L-glutamate forming) (EC 1.5.1.10), encoded by ODQ73895.1 or ODQ74455.1 or ODQ76371.1. Included by getModelFromHomology
- H2O + L-saccharopine + NAD => 2-oxoglutarate + H+ + L-lysine + NADH in the cytoplasm. saccharopine dehydrogenase (NAD, L-lysine forming) (EC 1.5.1.7), encoded by ODQ71335.1. Included by getModelFromHomology
- 2-oxoglutarate + L-tryptophan => indole-3-pyruvate + L-glutamate in the cytoplasm. tryptophan transaminase (EC 2.6.1.39, 2.6.1.57), encoded by ODQ70471.1 or ODQ70511.1. Included by getModelFromHomology
- 3-(4-hydroxyphenyl)pyruvate + L-glutamate <=> 2-oxoglutarate + L-tyrosine in the cytoplasm. tyrosine transaminase (EC 2.6.1.39, 2.6.1.57), encoded by ODQ70471.1 or ODQ70511.1. Included by getModelFromHomology
- 2-oxoglutarate + L-valine <=> 3-methyl-2-oxobutanoate + L-glutamate in the cytoplasm. valine transaminase (EC 2.6.1.42), encoded by ODQ72828.1 or ODQ75243.1. Included by getModelFromHomology
- 3-methyl-2-oxobutanoate + acetyl-CoA + H2O => 2-isopropylmalate + CoA + H+ in the cytoplasm. 2-isopropylmalate synthase (EC 2.3.3.13), encoded by ODQ71171.1. Included by getModelFromHomology
- 3-phospho-serine + H2O => L-serine + phosphate in the cytoplasm. phosphoserine phosphatase (L-serine) (EC 3.1.3.3), encoded by ODQ70510.1 or ODQ72644.1. Included by getModelFromHomology
- L-homocysteine + L-serine => H2O + L-cystathionine in the cytoplasm. cystathionine beta-synthase (EC 4.2.1.22), encoded by ODQ72517.1. Included by getModelFromHomology
- H2O + L-cystathionine => ammonium + L-homocysteine + pyruvate in the cytoplasm. cystathionine b-lyase (EC 4.4.1.8), encoded by ODQ69215.1 or ODQ70612.1 or ODQ72613.1. Included by getModelFromHomology
- 5-methyltetrahydropteroyltri-L-glutamic acid + L-homocysteine => L-methionine + tetrahydropteroyltri-L-glutamic acid in the cytoplasm. 5-methyltetrahydropteroyltriglutamate-homocysteine S-methyltransferase (EC 2.1.1.14), encoded by ODQ72541.1. Included by getModelFromHomology
- ATP + H2O + L-methionine => diphosphate + phosphate + S-adenosyl-L-methionine in the cytoplasm. methionine adenosyltransferase (EC 2.5.1.6), encoded by ODQ71676.1. Included by getModelFromHomology
- 5-methyltetrahydrofolate + L-homocysteine => H+ + L-methionine + THF in the cytoplasm. methionine synthase (EC 2.1.1.14), encoded by ODQ72541.1. Included by getModelFromHomology
- L-serine + THF <=> 5,10-methylenetetrahydrofolate + H2O + L-glycine in the cytoplasm. glycine hydroxymethyltransferase (EC 2.1.2.1), encoded by ODQ74139.1. Included by getModelFromHomology
- ATP + bicarbonate + pyruvate => ADP + H+ + oxaloacetate + phosphate in the cytoplasm. pyruvate carboxylase (EC 6.4.1.1), encoded by ODQ71719.1 or ODQ71781.1 or ODQ73523.1 or ODQ71719.1 or ODQ71781.1 or ODQ73523.1 or ODQ71719.1 or ODQ71781.1 or ODQ73523.1. Included by getModelFromHomology
- H2O + L-cystathionine => 2-oxobutanoate + ammonium + L-cysteine in the cytoplasm. cystathionine g-lyase (EC 4.4.1.1), encoded by ODQ69215.1 or ODQ69215.1 or ODQ70612.1 or ODQ72613.1. Included by getModelFromHomology
- L-cysteine + O-acetyl-L-homoserine => acetate + H+ + L-cystathionine in the cytoplasm. cystathionine gamma-synthase (EC 2.5.1.48), encoded by ODQ73735.1. Included by getModelFromHomology
- L-cysteine + O-succinyl-L-homoserine <=> H+ + L-cystathionine + succinate in the cytoplasm. O-succinylhomoserine lyase (L-cysteine) (EC 4.4.1.1), encoded by ODQ73735.1 or ODQ69215.1 or ODQ69215.1 or ODQ70612.1 or ODQ72613.1. Included by getModelFromHomology
- L-serine => ammonium + pyruvate in the cytoplasm. L-serine deaminase (EC 4.3.1.17, 4.3.1.19), encoded by ODQ69765.1 or ODQ72615.1. Included by getModelFromHomology
- H2O + L-histidinol phosphate => L-histidinol + phosphate in the cytoplasm. histidinol-phosphatase (EC 3.1.3.15), encoded by ODQ76663.1. Included by getModelFromHomology
- H2O + L-histidinol + 2 NAD => 3 H+ + L-histidine + 2 NADH in the cytoplasm. histidinol dehydrogenase (EC 1.1.1.23, 3.5.4.19, 3.6.1.31), encoded by ODQ72100.1. Included by getModelFromHomology
- glyceraldehyde 3-phosphate + sedoheptulose 7-phosphate <=> D-erythrose 4-phosphate + D-fructose 6-phosphate in the cytoplasm. transaldolase (EC 2.2.1.2), encoded by ODQ75171.1. Included by getModelFromHomology
- D-erythrose 4-phosphate + D-xylulose 5-phosphate <=> D-fructose 6-phosphate + glyceraldehyde 3-phosphate in the cytoplasm. transketolase 2 (EC 2.2.1.1), encoded by ODQ68735.1 or ODQ71803.1 or ODQ73908.1 or ODQ68735.1 or ODQ71803.1 or ODQ73908.1. Included by getModelFromHomology
- ATP + D-fructose 6-phosphate => ADP + D-fructose 1,6-bisphosphate + H+ in the cytoplasm. phosphofructokinase (EC 2.7.1.11), encoded by ODQ68926.1. Included by getModelFromHomology
- glyceraldehyde 3-phosphate + NAD + phosphate <=> 1,3-bisphospho-D-glycerate + H+ + NADH in the cytoplasm. glyceraldehyde-3-phosphate dehydrogenase (EC 1.2.1.12), encoded by ODQ75822.1 or ODQ75822.1. Included by getModelFromHomology
- 1,3-bisphospho-D-glycerate + ADP <=> 3-phosphonato-D-glycerate(3-) + ATP in the cytoplasm. phosphoglycerate kinase (EC 2.7.2.3), encoded by ODQ69690.1. Included by getModelFromHomology
- 3-phosphonato-D-glycerate(3-) + NAD => 3-phospho-hydroxypyruvate + H+ + NADH in the cytoplasm. phosphoglycerate dehydrogenase (EC 1.1.1.399, 1.1.1.95), encoded by ODQ74214.1 or ODQ70964.1 or ODQ76077.1. Included by getModelFromHomology
- D-xylulose 5-phosphate + ribose-5-phosphate <=> glyceraldehyde 3-phosphate + sedoheptulose 7-phosphate in the cytoplasm. transketolase 1 (EC 2.2.1.1), encoded by ODQ68735.1 or ODQ71803.1 or ODQ73908.1 or ODQ68735.1 or ODQ71803.1 or ODQ73908.1. Included by getModelFromHomology
- dihydroxyacetone phosphate <=> glyceraldehyde 3-phosphate in the cytoplasm. triose-phosphate isomerase (EC 5.3.1.1), encoded by ODQ69158.1 or ODQ69323.1. Included by getModelFromHomology
- ATP + sedoheptulose 7-phosphate => ADP + H+ + sedoheptulose 1,7-bisphosphate in the cytoplasm. phosphofructokinase (s7p) (EC 2.7.1.11), encoded by ODQ68926.1. Included by getModelFromHomology
- sedoheptulose 1,7-bisphosphate => phosphate + sedoheptulose 7-phosphate in the cytoplasm. sedoheptulose bisphosphatase (EC 3.1.3.37), encoded by ODQ74911.1. Included by getModelFromHomology
- 5-[(5-phospho-1-deoxy-D-ribulos-1-ylamino)methylideneamino]-1-(5-phospho-D-ribosyl)imidazole-4-carboxamide + L-glutamine => AICAR + D-erythro-1-(imidazol-4-yl)glycerol 3-phosphate + H+ + L-glutamate in the cytoplasm. Imidazole-glycerol-3-phosphate synthase (EC 2.4.2.-, 4.1.3.-), encoded by ODQ74190.1. Included by getModelFromHomology
- D-erythro-1-(imidazol-4-yl)glycerol 3-phosphate => 3-(imidazol-4-yl)-2-oxopropyl dihydrogen phosphate + H2O in the cytoplasm. imidazoleglycerol-phosphate dehydratase (EC 4.2.1.19), encoded by ODQ75453.1. Included by getModelFromHomology
- ATP + H+ + L-2-aminoadipate + NADPH => AMP + diphosphate + L-allysine + NADP(+) in the cytoplasm. L-aminoadipate-semialdehyde dehydrogenase (NADPH) (EC 1.2.1.31, 1.2.1.95, 2.7.8.7), encoded by RHTO_01494 and RHTO_06911. Identified by MENECO to produce biomass components
- 4-(phosphonooxy)-L-threonine + H2O => 4-hydroxy-L-threonine + phosphate in the cytoplasm. 4-hydroxy-L-threonine synthase (EC 4.2.3.1), encoded by ODQ70948.1. Included by getModelFromHomology
- ATP + L-aspartate => 4-phospho-L-aspartate + ADP in the cytoplasm. aspartate kinase (EC 2.7.2.4), encoded by ODQ76338.1. Included by getModelFromHomology
- 4-phospho-L-aspartate + H+ + NADPH => L-aspartate 4-semialdehyde + NADP(+) + phosphate in the cytoplasm. aspartate-semialdehyde dehydrogenase (EC 1.2.1.11), encoded by ODQ72485.1. Included by getModelFromHomology
- H+ + L-aspartate 4-semialdehyde + NADH => L-homoserine + NAD in the cytoplasm. homoserine dehydrogenase (NADH) (EC 1.1.1.3), encoded by ODQ73084.1. Included by getModelFromHomology
- ATP + L-homoserine => ADP + H+ + O-phospho-L-homoserine in the cytoplasm. homoserine kinase (EC 2.7.1.39), encoded by ODQ72588.1. Included by getModelFromHomology
- H2O + O-phospho-L-homoserine => L-threonine + phosphate in the cytoplasm. threonine synthase (EC 4.2.3.1), encoded by ODQ70948.1. Included by getModelFromHomology
- L-threonine => 2-oxobutanoate + ammonium in the cytoplasm. L-threonine deaminase (EC 4.3.1.17, 4.3.1.19), encoded by ODQ69765.1 or ODQ72615.1. Included by getModelFromHomology
- L-threonine => acetaldehyde + L-glycine in the cytoplasm. threonine aldolase (EC 4.1.2.48), encoded by ODQ76686.1 or ODQ76686.1. Included by getModelFromHomology
- H+ + L-aspartate 4-semialdehyde + NADPH => L-homoserine + NADP(+) in the cytoplasm. homoserine dehydrogenase (NADP) (EC 1.1.1.3), encoded by ODQ73084.1. Included by getModelFromHomology
- acetyl-CoA + H2O + oxaloacetate => citrate + CoA + H+ in the mitochondrion. citrate synthase (EC 2.3.3.1), encoded by ODQ74140.1 or ODQ76391.1. Included by getModelFromHomology
- citrate <=> cis-aconitate + H2O in the mitochondrion. citrate to cis-aconitate(3-) (EC 4.2.1.3), encoded by ODQ71902.1 or ODQ72528.1 or ODQ71902.1 or ODQ72528.1. Included by getModelFromHomology
- cis-aconitate + H2O <=> isocitrate in the mitochondrion. cis-aconitate(3-) to isocitrate (EC 4.2.1.3), encoded by ODQ71902.1 or ODQ72528.1 or ODQ71902.1 or ODQ72528.1. Included by getModelFromHomology
- isocitrate + NAD => 2-oxoglutarate + CO2 + NADH in the mitochondrion. isocitrate dehydrogenase (NAD+) (EC 1.1.1.41), encoded by ODQ68909.1 or ODQ71761.1 or ODQ73490.1 or ODQ68909.1 or ODQ71761.1 or ODQ73490.1. Included by getModelFromHomology
- citrate <=> cis-aconitate + H2O in the cytoplasm. citrate to cis-aconitate(3-), cytoplasmic (EC 4.2.1.3), encoded by ODQ71902.1 or ODQ72528.1 or ODQ71902.1 or ODQ72528.1. Included by getModelFromHomology
- cis-aconitate + H2O <=> isocitrate in the cytoplasm. cis-aconitate(3-) to isocitrate (EC 4.2.1.3), encoded by ODQ71902.1 or ODQ72528.1 or ODQ71902.1 or ODQ72528.1. Included by getModelFromHomology
- hydrogen sulfide + O-acetyl-L-serine => acetate + H+ + L-cysteine in the cytoplasm. cysteine synthase (EC 2.5.1.47, 2.5.1.49), encoded by ODQ74956.1. Included by getModelFromHomology
- 2-phospho-D-glyceric acid <=> H2O + phosphoenolpyruvate in the cytoplasm. enolase (EC 4.2.1.11), encoded by ODQ74427.1. Included by getModelFromHomology
- ADP + H+ + phosphoenolpyruvate => ATP + pyruvate in the cytoplasm. pyruvate kinase (EC 2.7.1.40), encoded by ODQ76269.1. Included by getModelFromHomology
- L-serine + THF <=> 5,10-methylenetetrahydrofolate + H2O + L-glycine in the mitochondrion. glycine hydroxymethyltransferase (EC 2.1.2.1), encoded by ODQ74139.1. Included by getModelFromHomology
- 2-oxoglutarate + acetyl-CoA + H2O => CoA + H+ + homocitrate in the nucleus. homocitrate synthase (EC 2.3.3.14), encoded by ODQ74531.1. Included by getModelFromHomology
- isocitrate + NADP(+) => 2-oxoglutarate + CO2 + NADPH in the peroxisome. isocitrate dehydrogenase (NADP+), peroxisomal (EC 1.1.1.42), encoded by ODQ71238.1. Included by getModelFromHomology
- 2-oxoglutarate + L-aspartate <=> L-glutamate + oxaloacetate in the peroxisome. aspartate transaminase (EC 2.6.1.1), encoded by ODQ71164.1 or ODQ72051.1. Included by getModelFromHomology
- 3-(4-hydroxyphenyl)pyruvate + L-glutamate => 2-oxoglutarate + L-tyrosine in the peroxisome. tyrosine transaminase (EC 2.6.1.1), encoded by ODQ71164.1 or ODQ72051.1. Included by getModelFromHomology
- 2-oxoglutarate + erythro-4-hydroxy-L-glutamic acid => 4-hydroxy-2-oxoglutarate + L-glutamate in the peroxisome. L-erythro-4-hydroxyglutamate:2-oxoglutarate aminotransferase (EC 2.6.1.1), encoded by ODQ71164.1 or ODQ72051.1. Included by getModelFromHomology
- acetyl-CoA + H2O + oxaloacetate => citrate + CoA + H+ in the peroxisome. citrate synthase, peroxisomal (EC 2.3.3.16), encoded by ODQ75459.1. Included by getModelFromHomology
- L-allothreonine => acetaldehyde + L-glycine in the cytoplasm. L-allo-threonine aldolase (EC 4.1.2.48), encoded by ODQ76686.1 or ODQ76686.1. Included by getModelFromHomology
- 1-pyrroline-3-hydroxy-5-carboxylic acid + 2 H+ + NADPH => L-proline + NADP(+) in the cytoplasm. L-hydroxyproline reductase (NADP) (EC 1.5.1.2), encoded by ODQ73825.1. Included by getModelFromHomology
- L-threonine => 2-oxobutanoate + ammonium in the mitochondrion. L-threonine deaminase (EC 4.3.1.19), encoded by ODQ69765.1. Included by getModelFromHomology
- methanethiol + O-acetyl-L-homoserine => acetate + H+ + L-methionine in the cytoplasm. O-acetylhomoserine (thiol)-lyase (EC 2.5.1.47, 2.5.1.49), encoded by ODQ74956.1. Included by getModelFromHomology
- hydrogen sulfide + O-acetyl-L-homoserine => acetate + H+ + L-homocysteine in the cytoplasm. O-acetylhomoserine (thiol)-lyase (EC 2.5.1.47, 2.5.1.49), encoded by ODQ74956.1. Included by getModelFromHomology
- 1-pyrroline-5-carboxylate + 2 H+ + NADPH => L-proline + NADP(+) in the cytoplasm. pyrroline-5-carboxylate reductase (EC 1.5.1.2), encoded by ODQ73825.1. Included by getModelFromHomology
- D-ribulose 5-phosphate <=> ribose-5-phosphate in the cytoplasm. ribose-5-phosphate isomerase (EC 5.3.1.6), encoded by ODQ74236.1. Included by getModelFromHomology
- ATP + ribose-5-phosphate => AMP + H+ + PRPP in the cytoplasm. phosphoribosylpyrophosphate synthetase (EC 2.7.6.1), encoded by ODQ70135.1 or ODQ71930.1 or ODQ76129.1 or ODQ71930.1 or ODQ76129.1. Included by getModelFromHomology
- ATP + PRPP => 5-phosphoribosyl-ATP + diphosphate in the cytoplasm. ATP phosphoribosyltransferase (EC 2.4.2.17), encoded by ODQ73003.1. Included by getModelFromHomology
- 5-phosphoribosyl-ATP + H2O => 1-(5-phosphoribosyl)-5'-AMP + diphosphate + H+ in the cytoplasm. phosphoribosyl-ATP pyrophosphatase (EC 1.1.1.23, 3.5.4.19, 3.6.1.31), encoded by ODQ72100.1. Included by getModelFromHomology
- 1-(5-phosphoribosyl)-5'-AMP + H2O => 1-(5-phospho-D-ribosyl)-5-[(5-phospho-D-ribosylamino)methylideneamino]imidazole-4-carboxamide in the cytoplasm. phosphoribosyl-AMP cyclohydrolase (EC 1.1.1.23, 3.5.4.19, 3.6.1.31), encoded by ODQ72100.1. Included by getModelFromHomology
- 1-(5-phospho-D-ribosyl)-5-[(5-phospho-D-ribosylamino)methylideneamino]imidazole-4-carboxamide => 5-[(5-phospho-1-deoxy-D-ribulos-1-ylamino)methylideneamino]-1-(5-phospho-D-ribosyl)imidazole-4-carboxamide in the cytoplasm. 1-(5-phosphoribosyl)-5-[(5-phosphoribosylamino)methylideneamino)imidazole-4-carboxamide isomerase (EC 5.3.1.16), encoded by ODQ74157.1. Included by getModelFromHomology
- D-ribulose 5-phosphate <=> D-xylulose 5-phosphate in the cytoplasm. ribulose 5-phosphate 3-epimerase (EC 5.1.3.1), encoded by ODQ69509.1. Included by getModelFromHomology
- raffinose => D-fructose + melibiose in the extracellular. raffinose invertase (EC 5.3.1.16), encoded by ODQ74157.1. Included by getModelFromHomology
- H2O + L-arginine => ornithine + urea in the cytoplasm. arginase (EC 3.5.3.1), encoded by ODQ70163.1. Included by getModelFromHomology
- carbamoyl phosphate + ornithine => H+ + L-citrulline + phosphate in the cytoplasm. ornithine carbamoyltransferase (EC 2.1.3.3), encoded by ODQ74895.1. Included by getModelFromHomology
- ATP + L-aspartate + L-citrulline <=> (N(omega)-L-arginino)succinic acid + AMP + diphosphate + H+ in the cytoplasm. argininosuccinate synthase (EC 6.3.4.5), encoded by ODQ72463.1. Included by getModelFromHomology
- (N(omega)-L-arginino)succinic acid <=> fumarate + L-arginine in the cytoplasm. argininosuccinate lyase (EC 4.3.2.1), encoded by ODQ76738.1. Included by getModelFromHomology

Subsystem: Biosynthesis of amino acids